A KEGG organism pathway
Organism: Francisella tularensis subsp. holarctica LVS (Prokaryotes > Bacteria > other Gammaproteobacteria > Francisella)
Derived from the reference map by orthology, which does not show that the pathway is active here.

Reactions:
  L-Selenocysteine => L-Alanine + Hydrogen selenide. L-Selenocysteine + Reduced acceptor <=> Hydrogen selenide + L-Alanine + Acceptor (R03599, EC 4.4.1.16). Catalysed by cysteine desulfurase / selenocysteine lyase: FTL_1333.
  Selenate => Adenylyl selenate. ATP + Selenate <=> Diphosphate + Adenylyl selenate (R04929, EC 2.7.7.4). Catalysed by sulfate adenylyltransferase subunit 1: FTL_1034.
  L-Selenomethionine => Selenomethionyl-tRNA(Met). ATP + L-Selenomethionine + tRNA(Met) <=> AMP + Diphosphate + Selenomethionyl-tRNA(Met) (R04773, EC 6.1.1.10). Catalysed by methionyl-tRNA synthetase: FTL_0444.
  Selenite => Hydrogen selenide. Hydrogen selenide + 3 NADP+ + 3 H2O <=> Selenite + 3 NADPH + 5 H+ (R03596, EC 1.8.1.9). Catalysed by thioredoxin reductase (NADPH): FTL_1571.
  Methylselenic acid => Methaneselenol. 2 NADPH + 2 H+ + Methylselenic acid <=> 2 NADP+ + 2 H2O + Methaneselenol (R09372, EC 1.8.1.9). Catalysed by thioredoxin reductase (NADPH): FTL_1571.

This pathway is Selenocompound metabolism - Francisella tularensis subsp. holarctica LVS.
KEGG pathway ftl00450
Class: Metabolism > Metabolism of other amino acids
